Alanine, aspartate and glutamate metabolism in Planococcus glaciei
Subsystem of 459472.19 (emmamglass/ProbioticsAndWomensHealth), a genome-scale metabolic model of Planococcus glaciei. It holds 21 reactions and 36 genes.
The model file names no subsystems; reactions are grouped by the subsystem or pathway that their identifiers have in BiGG, VMH, KEGG or MetaCyc, so a group may be only a fragment of its pathway.
The model names genes by KEGG entries, such as play:DNR44_008815. These are probably homologs, not this organism's own genes.

- 4-Oxobutanoate + H2O + NADP <=> NADPH + Succinate + 2 H+ in the cytosol. Succinate-Semialdehyde Dehydrogenase (Nad(P)+) (EC 1.2.1.16, 1.2.1.79), encoded by play:DNR44_008815 or bce:BC2241.
- H2O + NAD + 4-Oxobutanoate <=> NADH + Succinate + 2 H+ in the cytosol. Succinate-semialdehyde dehydrogenase (EC 1.2.1.16, 1.2.1.24), encoded by play:DNR44_008815 or bce:BC2241.
- 1-Pyrroline-5-carboxylate + 2 H2O + NADP <=> NADPH + L-Glutamate + H+ in the cytosol. (S)-1-Pyrroline-5-Carboxylate:Nadp+ Oxidoreductase (EC 1.5.1.12), encoded by pbs:Plabr_2626 or plx:CW734_07405 or arp:NIES39_C02380.
- H2O + NADP + L-Glutamate <=> 2-Oxoglutarate + NADPH + NH3 + H+ in the cytosol. Glutamate Dehydrogenase 2 (EC 1.4.1.3, 1.4.1.4), encoded by dpr:Despr_2778 or rli:RLO149_c039520 or play:DNR44_001785 or phc:BBI08_10805 or pgq:FK545_05000 or pfae:AJGP001_04125.
- NADP + 2 L-Glutamate <=> L-Glutamine + NADPH + 2-Oxoglutarate + H+ in the cytosol. GOGAT (EC 1.4.1.13), encoded by rli:RLO149_c039520 or phc:BBI08_10805 or pgq:FK545_05000.
- H2O + NAD + L-Glutamate <=> NADH + NH3 + 2-Oxoglutarate + H+ in the cytosol. L-Glutamate:NAD+ oxidoreductase (deaminating) (EC 1.4.1.2, 1.4.1.3, 1.4.1.4), encoded by play:DNR44_001785 or pgq:FK545_14140.
- 2-Oxoglutaramate + H2O <=> NH3 + 2-Oxoglutarate in the cytosol. 2-Oxoglutaramate amidohydrolase (EC 3.5.1.-, 3.5.1.111, 3.5.1.3), encoded by pgq:FK545_04815 or salq:SYNTR_1272.
- 2-Oxoglutarate + L-Aspartate <=> L-Glutamate + Oxaloacetate in the cytosol. 2-oxoglutarate-glutamate aminotransferase (EC 2.6.1.1), encoded by pku:AUO94_06905.
- 2 H2O + NAD + 1-Pyrroline-5-carboxylate <=> NADH + L-Glutamate + H+ in the cytosol. 1-Pyrroline-5-Carboxylate Dehydrogenase (EC 1.5.1.12), encoded by pbs:Plabr_2626 or plx:CW734_07405 or arp:NIES39_C02380.
- L-Glutamine + D-fructose-6-phosphate <=> L-Glutamate + D-Glucosamine phosphate in the cytosol. Glucosamine--Fructose-6-Phosphate Aminotransferase (Isomerizing) (EC 2.6.1.16), encoded by phc:BBI08_13435 or red:roselon_00100.
- ATP + NH3 + L-Glutamate => ADP + Phosphate + L-Glutamine + H+ in the cytosol. Glutamate-Ammonia Ligase (EC 6.3.1.2), encoded by play:DNR44_010800.
- H2O + L-Glutamine => NH3 + L-Glutamate in the cytosol. GLUN (EC 3.5.1.2, 3.5.1.38, 6.3.5.4), encoded by pfae:AJGP001_11615 or play:DNR44_003375 or pgq:FK545_07615 or pll:I858_010095 or haxi:HAALTHF_04080n or pgq:FK545_00485 or ctc:CTC_01706 or bpb:bpr_I2540.
- 2-Oxosuccinamate + H2O <=> NH3 + Oxaloacetate in the cytosol. 2-Oxosuccinamate amidohydrolase (EC 3.5.1.-, 3.5.1.3), encoded by pgq:FK545_04815 or salq:SYNTR_1272.
- H2O + NAD + L-Alanine <=> NADH + NH3 + Pyruvate + H+ in the cytosol. L-Alanine:NAD+ oxidoreductase (deaminating) (EC 1.4.1.1), encoded by pgq:FK545_14875 or pgq:FK545_11730.
- L-Alanine + Glyoxalate <=> Pyruvate + Glycine in the cytosol. Alanine--Glyoxylate Aminotransferase (EC 2.6.1.44), encoded by mets:DK389_04815.
- L-Asparagine + H2O => NH3 + L-Aspartate in the cytosol. ASNN (EC 3.5.1.1, 3.5.1.38), encoded by lec:LGMK_02530 or pgq:FK545_19385.
- L-Aspartate <=> D-Aspartate in the cytosol. Aspartate Racemase (EC 5.1.1.13), encoded by pgq:FK545_06265 or pgq:FK545_04235.
- L-Aspartate <=> NH3 + Fumarate in the cytosol. L-Aspartate ammonia-lyase (EC 3.5.1.38, 4.3.1.1), encoded by nev:NTE_00759.
- L-Argininosuccinate <=> L-Arginine + Fumarate in the cytosol. 2-(Nomega-L-arginino)succinate arginine-lyase (fumarate-forming) (EC 4.3.2.1), encoded by pdg:BCM40_08610.
- ATP + L-Aspartate + Citrulline => PPi + AMP + 2 H+ + L-Argininosuccinate in the cytosol. ARGSS (EC 6.3.4.5), encoded by pgq:FK545_16335.
- ATP + NH3 + L-Aspartate => PPi + AMP + 2 H+ + L-Asparagine in the cytosol. L-Aspartate:ammonia ligase (AMP-forming) (EC 6.3.1.1, 6.3.5.4), no gene assigned.